One subsystem of Dialister invisus DSM 15470 (cgj-tang/MAMBO_MCMC_run), a genome-scale metabolic model of Dialister invisus DSM 15470: 3 reactions and 2 genes.
The model file names no subsystems; reactions are grouped by the subsystem or pathway that their identifiers have in BiGG, VMH, KEGG or MetaCyc, so a group may be only a fragment of its pathway.

1. phosphoserine transaminase, EC 2.6.1.52
   3-phosphonatooxypyruvate(3-) + L-glutamate(1-) => 2-Oxoglutarate + O-Phospho-L-serine  (cytosol)
   Genes: 592028.3.peg.638

2. phosphoserine phosphatase (L-serine), EC 3.1.3.3
   Water + O-Phospho-L-serine => hydrogenphosphate + L-serine  (cytosol)

3. glycine hydroxymethyltransferase, reversible, EC 2.1.2.1
   L-serine + 5,6,7,8-Tetrahydrofolate <=> Glycine + Water + 5,10-Methylenetetrahydrofolate  (cytosol)
   Genes: 592028.3.peg.124

Genes: 592028.3.peg.124, 592028.3.peg.638

Subsystem: Glycine and Serine Metabolism